SR_LR_Cellulose (itsamit/BovineGut): Cyanoamino acid metabolism
Organism: an organism or community that the file does not name
3 reactions and 5 genes.
The model file names no subsystems; reactions are grouped by the subsystem or pathway that their identifiers have in BiGG, VMH, KEGG or MetaCyc, so a group may be only a fragment of its pathway.

reaction | equation | compartment | EC | gene rule | PMID
formamide hydro lyase cyanide forming | Formamide <=> HCN + H2O | c0sr | 2.7.1.59, 4.2.1.66, 5.1.3.8 | fig|6666666.1104745.peg.2250 or fig|6666666.1104745.peg.451 or fig|6666666.1104745.peg.452 | -
(Z)-phenylacetaldehyde-oxime hydro-lyase | (Z)-Phenylacetaldehyde oxime <=> Benzyl cyanide + H2O | c0sr | 4.99.1.7 | fig|6666666.1104745.peg.2656 | -
(Z)-phenylacetaldehyde-oxime hydro-lyase | (Z)-Phenylacetaldehyde oxime <=> Benzyl cyanide + H2O | c0lr | 4.99.1.7 | fig|6666666.1104740.peg.1647 | -